Lactobacillus senioris DSM 24302 = JCM 17472 (Tjmoutinho/Lactobacillus): Glycine, serine and threonine metabolism
Organism: Lentilactobacillus senioris DSM 24302 = JCM 17472
8 reactions and 8 genes.
The model file names no subsystems; reactions are grouped by the subsystem or pathway that their identifiers have in BiGG, VMH, KEGG or MetaCyc, so a group may be only a fragment of its pathway.

1. ATP:(R)-glycerate 3-phosphotransferase, EC 2.7.1.31
   ATP + Glycerate ⇌ ADP + H+ + 3-Phosphoglycerate  (cytosol)
   Genes: 1423802_._4_._peg_._1166

2. 3-Phospho-D-glycerate:NAD+ 2-oxidoreductase, EC 1.1.1.95
   NAD + 3-Phosphoglycerate ⇌ NADH + H+ + 3-Phosphonooxypyruvate  (cytosol)
   Genes: 1423802_._4_._peg_._951

3. L-threonine ammonia-lyase (2-oxobutanoate-forming), EC 4.3.1.19
   L-Threonine → NH3 + 2-Oxobutyrate  (cytosol)
   Genes: 1423802_._4_._peg_._1423

4. D-Glycerate:NADP+ 2-oxidoreductase, EC 1.1.1.79, 1.1.1.81
   NADP + Glycerate ⇌ NADPH + H+ + Hydroxypyruvate  (cytosol)
   Genes: 1423802_._4_._peg_._1246 or 1423802_._4_._peg_._1246

5. D-Glycerate:NAD+ 2-oxidoreductase, EC 1.1.1.26, 1.1.1.29, 1.1.1.81
   NAD + Glycerate ⇌ NADH + H+ + Hydroxypyruvate  (cytosol)
   Genes: 1423802_._4_._peg_._1246 or 1423802_._4_._peg_._1246 or 1423802_._4_._peg_._1246

6. ATP:L-homoserine O-phosphotransferase, EC 2.7.1.39
   ATP + L-Homoserine ⇌ ADP + H+ + O-Phospho-L-homoserine  (cytosol)
   Genes: 1423802_._4_._peg_._103

7. rxn12191, EC 1.1.1.-, 1.1.1.1
   NADP + Choline ⇌ NADPH + H+ + Betaine aldehyde  (cytosol)
   Genes: 1423802_._4_._peg_._1024 or 1423802_._4_._peg_._445 or 1423802_._4_._peg_._667

8. choline dehydrogenase, EC 1.1.1.1
   NAD + Choline ⇌ NADH + H+ + Betaine aldehyde  (cytosol)
   Genes: 1423802_._4_._peg_._1024 or 1423802_._4_._peg_._445 or 1423802_._4_._peg_._667